NFructModel (HelgeMonsson/MasterThesis): Transport
Organism: Escherichia coli str. K-12 substr. MG1655
4 reactions and 2 genes.
The model file names no subsystems; reactions are grouped by the subsystem or pathway that their identifiers have in BiGG, VMH, KEGG or MetaCyc, so a group may be only a fragment of its pathway.

1. DsbA protein reoxidation reaction (aerobic) (DSBAO1)
   Periplasmic protein disulfide isomerase I (reduced) [periplasm] + Ubiquinone-8 [cytosol] → Periplasmic protein disulfide isomerase I (oxidized) [periplasm] + Ubiquinol-8 [cytosol]
   Genes: dsbB and dsbA

2. DsbA protein reoxidation reaction (anaerobic) (DSBAO2)
   Periplasmic protein disulfide isomerase I (reduced) [periplasm] + Menaquinone 8 [cytosol] → Periplasmic protein disulfide isomerase I (oxidized) [periplasm] + Menaquinol 8 [cytosol]
   Genes: dsbB and dsbA

3. Sum of Lipid components of biomass going into the biomass reaction (LipidIntoBiomassReaction)
   0.665433 Phosphatidylethanolamine (dihexadecanoyl, n-C16:0) [periplasm] + 0.784309 Phosphatidylethanolamine (dihexadec-9enoyl, n-C16:1) [periplasm] → BM_Lipid [cytosol]

4. Sum of CellWall components of biomass going into the biomass reaction (CellWallIntoBiomassReaction)
   0.223559 Two disacharide linked murein units, pentapeptide crosslinked tetrapeptide (A2pm->D-ala) (middle of chain) [periplasm] + 0.313054 KDO(2)-lipid IV(A) [extracellular space] + 0.000884969 Undecaprenyl diphosphate [cytosol] → BM_CellWall [cytosol]

Genes: dsbB, dsbA